glycogen biosynthesis III (from alpha-maltose 1-phosphate) in an organism or community that the file does not name
Subsystem of SRR22360818_bin.16 (ParkinsonLab/Chicken_microbiome), a genome-scale metabolic model of an organism or community that the file does not name. It holds 5 reactions and 6 genes.

- Maltose <-> TRHL in the cytosol. Maltose alpha-D-glucosylmutase (EC 5.4.99.16), encoded by k141_30199_4987_3500 or k141_31239_5120_6688 or k141_4596_9653_11287 or k141_65685_1631_222.
- alpha-Maltose <-> TRHL in the cytosol. Maltose alpha-D-glucosylmutase (EC 5.4.99.16), encoded by k141_30199_4987_3500 or k141_31239_5120_6688 or k141_4596_9653_11287 or k141_65685_1631_222.
- beta-Maltose <-> TRHL in the cytosol. Maltose alpha-D-glucosylmutase (EC 5.4.99.16), encoded by k141_30199_4987_3500 or k141_31239_5120_6688 or k141_4596_9653_11287 or k141_65685_1631_222.
- branching glycogen -> Glycogen in the cytosol. 1,4-alpha-glucan branching enzyme (glycogen -> bglycogen) (EC 2.4.1.18), encoded by k141_24507_683_2203 or k141_58253_3952_5706.
- Amylose <-> Glycogen in the cytosol. 1,4-alpha-glucan branching enzyme (EC 2.4.1.18), encoded by k141_24507_683_2203 or k141_58253_3952_5706.